Pyruvate metabolism in Escherichia coli KTE187
Subsystem of AGORA2 Escherichia coli KTE187, a genome-scale metabolic model of Escherichia coli KTE187, version 2.01. It holds 34 reactions and 80 genes.

1. S-(2-Hydroxyacyl)glutathione hydrolase
   H2O + S-(2-Hydroxyacyl)glutathione <=> 2-Hydroxy carboxylate + Reduced glutathione  (cytosol)
   Genes: WP_001305312.1

2. Lactoylglutathione Lyase, EC 4.4.1.5
   Reduced glutathione + methylglyoxal => (R)-S-lactoylglutathionate(1-)  (cytosol)
   Genes: A13K_RS12380 or WP_001237802.1

3. Hydroxyacylglutathione Hydrolase, EC 3.1.2.6
   H2O + (R)-S-lactoylglutathionate(1-) => Reduced glutathione + H+ + D-lactate  (cytosol)
   Genes: (WP_001052735.1 or A13K_RS10050) or WP_001305312.1

4. D-Lactate dehydrogenase irreversible, EC 1.1.2.4, 1.1.2.5
   2 Ferricytochrome c + D-lactate => 2 Ferrocytochrome C + 2 H+ + Pyruvate  (cytosol)
   Genes: WP_000097371.1 or A13K_RS13595 or A13K_RS09380

5. 2-aceto-2-hydroxybutanoate synthase, EC 2.2.1.6
   2-Oxobutanoate + H+ + Pyruvate => (S)-2-Aceto-2-hydroxybutanoate + CO2  (cytosol)
   Genes: WP_001315617.1 or WP_000751617.1 or WP_000168476.1

6. D-Lactate Dehydrogenase, EC 1.1.1.28
   D-lactate + NAD+ <=> H+ + NADH + Pyruvate  (cytosol)
   Genes: (A13K_RS09380 or A13K_RS13595 or WP_000097371.1) or (WP_000097371.1 or A13K_RS13595 or A13K_RS09380)

7. pyruvate formate lyase, EC 2.3.1.54
   CoA + Pyruvate => Acetyl-CoA + Formate  (cytosol)
   Genes: (A13K_RS00175 or A13K_RS16800 or A13K_RS04780) or (A13K_RS16420 or A13K_RS16795 or A13K_RS00170)

8. acetaldehyde dehydrogenase (acetylating), EC 1.2.1.10
   Acetaldehyde + CoA + NAD+ <=> Acetyl-CoA + H+ + NADH  (cytosol)
   Genes: A13K_RS14130 or A13K_RS07950

9. Acetyl-CoA:carbon-dioxide ligase (ADP-forming), EC 6.4.1.2
   Acetyl-CoA + Carboxybiotin-carboxyl-carrier protein => Holocarboxylase (biotin covalent bound to Lys residue of apoC) + Malonyl-CoA  (cytosol)
   Genes: A13K_RS19395 and A13K_RS08510

10. Pyruvate-flavodoxin oxidoreductase (EC 1.2.7.-), EC 1.2.7.1
   Acetyl-CoA + CO2 + Reduced ferredoxin <=> CoA + Oxidized ferredoxin + H+ + Pyruvate  (cytosol)
   Genes: A13K_RS13610

11. pyruvate oxidase, EC 1.2.2.2
   H2O + Pyruvate + Ubiquinone-8 => Acetate + CO2 + Ubiquinol-8  (cytosol)
   Genes: A13K_RS16560

12. acetate kinase, EC 2.7.2.1
   Acetate + ATP <=> Acetyl phosphate + ADP  (cytosol)
   Genes: (A13K_RS04775 or A13K_RS08605 or WP_000095707.1) or (WP_001298325.1 or A13K_RS04775)

13. acylphosphatase (2), EC 3.6.1.7
   Acetyl phosphate + H2O => Acetate + H+ + phosphate  (cytosol)
   Genes: A13K_RS16135

14. Pyrophosphate:acetate phosphotransferase
   Acetate + Diphosphate => Acetyl phosphate + phosphate  (cytosol)
   Genes: WP_000428627.1 or WP_000855367.1 or A13K_RS20930 or WP_000240565.1 or A13K_RS01190 or A13K_RS18025 or WP_000661611.1 or WP_001533577.1 or A13K_RS18865

15. phosphotransacetylase, EC 2.3.1.8
   Acetyl-CoA + phosphate <=> Acetyl phosphate + CoA  (cytosol)
   Genes: WP_000584522.1 or WP_000086709.1 or A13K_RS08600

16. pyruvate oxidase, EC 1.2.3.3
   H+ + O2 + phosphate + Pyruvate => Acetyl phosphate + CO2 + Hydrogen peroxide  (cytosol)
   Genes: WP_000815365.1

17. Formate-hydrogen lyase, EC 1.2.1.2, 1.12.1.2
   Formate + H+ => CO2 + Hydrogen  (cytosol)

18. D-lactate dehydrogenase, EC 1.1.2.4
   D-lactate + Ubiquinone-8 => Pyruvate + Ubiquinol-8  (cytosol)
   Genes: A13K_RS13595 or A13K_RS09380 or WP_000097371.1

19. L-Citramalyl-CoA hydro-lyase
   (3S)-citramalyl-CoA(5-) <=> H2O + itaconyl-CoA(5-)  (cytosol)
   Genes: A13K_RS01880

20. aldehyde dehydrogenase (aminoacetaldehyde, nad[c]), EC 1.2.1.3
   Aminoacetaldehyde + H2O + NAD+ <=> Glycine + 2 H+ + NADH  (cytosol)
   Genes: WP_000183973.1 or WP_001075697.1 or WP_000115952.1 or WP_000153502.1

21. (R)-Acetoin racemase
   (R)-Acetoin <=> (S)-Acetoin  (cytosol)
   Genes: A13K_RS03525 or WP_000816280.1

22. (S)-alpha-hydroxyglutarate dehydrogenase
   NAD+ + (S)-2-Hydroxyglutarate <=> 2-Oxoglutarate + H+ + NADH  (cytosol)
   Genes: WP_001298127.1

23. 2-Oxogluterate synthase, EC 1.2.4.2, 1.8.1.4, 2.3.1.61
   CO2 + NADH + Succinyl-CoA => 2-Oxoglutarate + CoA + NAD+  (cytosol)
   Genes: (A13K_RS17255 or WP_001304713.1 or A13K_RS21990) or A13K_RS21980 or (A13K_RS21985 or A13K_RS17250)

24. alcohol dehydrogenase (glycerol), EC 1.1.1.1
   D-Glyceraldehyde + H+ + NADH <=> Glycerol + NAD+  (cytosol)
   Genes: A13K_RS13270 or A13K_RS02455 or WP_001528388.1 or WP_000234746.1 or A13K_RS00755 or A13K_RS14130 or A13K_RS17435 or A13K_RS18855 or A13K_RS20840 or WP_000737369.1

25. Dihydroxyacetone phosphotransferase, EC 2.7.1.121
   glycerone + Phosphoenolpyruvate => Dihydroxyacetone phosphate + Pyruvate  (cytosol)
   Genes: (A13K_RS20700 or A13K_RS14355) or (A13K_RS20700 or A13K_RS14355) or (A13K_RS20700 or A13K_RS14355) or A13K_RS14350 or (A13K_RS14355 or A13K_RS20700) or A13K_RS14345

26. Methylglyoxal Synthase, EC 4.2.3.3
   Dihydroxyacetone phosphate => methylglyoxal + phosphate  (cytosol)
   Genes: A13K_RS16160 or WP_001295939.1

27. Lactaldehyde Dehydrogenase, EC 1.2.1.22
   H2O + (S)-lactaldehyde + NAD+ => 2 H+ + L-lactate + NADH  (cytosol)
   Genes: A13K_RS02465 or A13K_RS13540

28. S lactate acetaldehyde lyase formate forming
   L-lactate => Acetaldehyde + Formate  (cytosol)
   Genes: A13K_RS20430

29. L-Lactate dehydrogenase, irreversible
   2 Ferricytochrome c + L-lactate => 2 Ferrocytochrome C + 2 H+ + Pyruvate  (cytosol)
   Genes: A13K_RS02375

30. L-Lactate dehydrogenase (ubiquinone), EC 1.1.2.3
   L-lactate + Ubiquinone-8 => Pyruvate + Ubiquinol-8  (cytosol)
   Genes: A13K_RS02375

31. L-Lactate dehydrogenase (menaquinone), EC 1.1.2.3
   L-lactate + Menaquinone 8 => Menaquinol 8 + Pyruvate  (cytosol)
   Genes: A13K_RS02375

32. Lactaldehyde reductase (glycolaldehyde)
   glycolaldehyde + H+ + NADH <=> 1,2-Ethanediol + NAD+  (cytosol)
   Genes: A13K_RS06530 or WP_001350150.1

33. Malic Enzyme (NADP), EC 1.1.1.40
   L-malate + NADP+ => CO2 + NADPH + Pyruvate  (cytosol)
   Genes: WP_000342651.1 or A13K_RS07910

34. phosphoenolpyruvate carboxylase, EC 4.1.1.31
   CO2 + H2O + Phosphoenolpyruvate => H+ + Oxaloacetate + phosphate  (cytosol)
   Genes: WP_001005579.1 or A13K_RS00150